One subsystem of AGORA2 Escherichia coli P0305260 10, a genome-scale metabolic model of Escherichia coli P0305260 10, version 2.01: 73 reactions and 47 genes.

- AMP + ATP <-> 2 ADP in the cytosol. Adenylate Kinase (EC 2.7.4.3), encoded by 1116084.3.550_17.peg.
- AMP + triphosphate(5-) <-> ADP + Diphosphate in the cytosol. adenylate kinase (Inorganic triphosphate) (EC 2.7.4.3), encoded by ECP030526010_RS02815.
- AMP + GTP <-> ADP + GDP in the cytosol. Adentylate Kinase (GTP) (EC 2.7.4.10, 2.7.4.4), encoded by 1116084.3.550_17.peg.
- ATP -> 3,5-cyclic AMP(1-) + Diphosphate in the cytosol. Adenylate Cyclase (EC 4.6.1.1), encoded by (ECP030526010_RS20565 or ECP030526010_RS16665) or (ECP030526010_RS16665 or ECP030526010_RS20565).
- ADPribose + H2O -> AMP + 2 H+ + alpha-D-Ribose 5-phosphate in the cytosol. ADPribose Diphosphatase (EC 3.6.1.13), encoded by ECP030526010_RS16540.
- AMP + H2O -> Adenine + alpha-D-Ribose 5-phosphate in the cytosol. AMP nucleosidase (EC 3.2.2.4), encoded by ECP030526010_RS10890.
- Adenine + H2O + H+ -> Hypoxanthine + Ammonium in the cytosol. adenine deaminase (EC 3.5.4.2), encoded by ECP030526010_RS19855.
- H2O + Hypoxanthine + NAD+ -> H+ + NADH + Xanthine in the cytosol. hypoxanthine dehydrogenase (EC 1.17.1.4), encoded by ECP030526010_RS01905 or ECP030526010_RS15465 or ECP030526010_RS15470 or ECP030526010_RS15475.
- phosphate + xanthosine <-> alpha-D-Ribose 1-phosphate + Xanthine in the cytosol. Purine-Nucleoside Phosphorylase (Xanthosine) (EC 2.4.2.-, 2.4.2.1), encoded by ECP030526010_RS23740 or ECP030526010_RS13250.
- Adenosine + phosphate <-> Adenine + alpha-D-Ribose 1-phosphate in the cytosol. Purine-Nucleoside Phosphorylase (Adenosine) (EC 2.4.2.1), encoded by ECP030526010_RS23740 or ECP030526010_RS13250.
- P(1),P(4)-bis(5-adenosyl) tetraphosphate(4-) + H2O -> 2 ADP + 2 H+ in the cytosol. Ap4A hydrolase (EC 3.6.1.41), encoded by ECP030526010_RS00190.
- H2O + adenosine 3,5-bismonophosphate(4-) -> AMP + phosphate in the cytosol. 3, 5-Bisphosphate Nucleotidase (EC 3.1.3.7, 3.1.3.97), encoded by ECP030526010_RS22820.
- ATP + Cytidine -> ADP + CMP + H+ in the cytosol. ATPcytidine 5-Phosphotransferase (EC 2.7.1.213, 2.7.1.48), encoded by ECP030526010_RS11380.
- Cytidine + GTP -> CMP + GDP + H+ in the cytosol. cytidine kinase (GTP) (EC 2.7.1.213, 2.7.1.48), encoded by ECP030526010_RS11380.
- ATP + CMP <-> ADP + CDP in the cytosol. Cytidylate Kinase (CMP) (EC 2.7.4.14, 2.7.4.25), encoded by ECP030526010_RS04575.
- AMP + CTP <-> ADP + CDP in the cytosol. adenylate kinase (CTP), encoded by 1116084.3.550_17.peg.
- ATP + CDP <-> ADP + CTP in the cytosol. Nucleoside-Diphosphate Kinase (ATP:CDP) (EC 2.7.4.6), encoded by ECP030526010_RS13815.
- CTP + H2O + H+ -> Ammonium + UTP in the cytosol. dCTP deaminase (EC 3.5.4.13), encoded by ECP030526010_RS11375.
- ATP + Ammonium + UTP -> ADP + CTP + 2 H+ + phosphate in the cytosol. CTP Synthase (NH3) (EC 6.3.4.2), encoded by ECP030526010_RS15070.
- CTP + Reduced thioredoxin -> dCTP + H2O + Oxidized thioredoxin in the cytosol. ribonucleoside-triphosphate reductase (CTP) (EC 1.17.4.2), encoded by ECP030526010_RS22920.
- AMP + dCTP <-> ADP + dCDP in the cytosol. adenylate kinase (dCTP), encoded by 1116084.3.550_17.peg.
- ATP + dCMP <-> ADP + dCDP in the cytosol. Cytidylate Kinase (dCMP) (EC 2.7.4.13, 2.7.4.14, 2.7.4.25), encoded by ECP030526010_RS04575.
- ATP + dCDP <-> ADP + dCTP in the cytosol. Nucleoside-Diphosphate Kinase (ATP:dCDP) (EC 2.7.4.6), encoded by ECP030526010_RS13815.
- dCTP + H2O + H+ -> dUTP + Ammonium in the cytosol. dCTP deaminase (EC 3.5.4.13), encoded by ECP030526010_RS11375.
- AMP + dUTP <-> ADP + dUDP in the cytosol. adenylate kinase (dUTP), encoded by 1116084.3.550_17.peg.
- ATP + dUDP <-> ADP + dUTP in the cytosol. Nucleoside-Diphosphate Kinase (ATP:dUDP) (EC 2.7.4.6), encoded by ECP030526010_RS13815.
- Cytidine + UTP -> CMP + H+ + UDP in the cytosol. UTPcytidine 5-phosphotransferase (EC 2.7.1.48), encoded by ECP030526010_RS11380.
- ATP + UDP <-> ADP + UTP in the cytosol. Nucleoside-Diphosphate Kinase (ATP:UDP) (EC 2.7.4.6), encoded by 1116084.3.2710_16.peg.
- Reduced thioredoxin + UTP -> dUTP + H2O + Oxidized thioredoxin in the cytosol. ribonucleoside-triphosphate reductase (UTP) (EC 1.17.4.2), encoded by ECP030526010_RS22920.
- AMP + UTP <-> ADP + UDP in the cytosol. Uridine triphosphate:AMP phosphotransferase (EC 2.7.4.10), encoded by 1116084.3.550_17.peg.
- CDP + Reduced thioredoxin -> dCDP + H2O + Oxidized thioredoxin in the cytosol. Ribonucleoside-Diphosphate Reductase (CDP) (EC 1.17.4.1), encoded by ECP030526010_RS12235 or (ECP030526010_RS14525 and ECP030526010_RS14515 and ECP030526010_RS14520) or ECP030526010_RS12230.
- ATP + dGMP <-> ADP + dGDP in the cytosol. Deoxyguanylate Kinase (dGMP:ATP) (EC 2.7.4.12, 2.7.4.13, 2.7.4.8), encoded by ECP030526010_RS22130 or ECP030526010_RS19675.
- AMP + dGTP <-> ADP + dGDP in the cytosol. adenylate kinase (dGTP), encoded by 1116084.3.550_17.peg.
- ATP + dGDP <-> ADP + dGTP in the cytosol. Nucleoside-Diphosphate Kinase (ATP:dGDP) (EC 2.7.4.6), encoded by ECP030526010_RS13815.
- ATP + Deoxyuridine -> ADP + dUMP + H+ in the cytosol. Deoxyuridine Kinase (ATP:Deoxyuridine) (EC 2.7.1.145, 2.7.1.21), encoded by ECP030526010_RS06495.
- dUMP + 5,10-Methylenetetrahydrofolate -> 7,8-Dihydrofolate + dTMP in the cytosol. Thymidylate Synthase (EC 2.1.1.45), encoded by 1116084.3.2999_20.peg.
- ATP + dTMP -> ADP + dTDP in the cytosol. DTMP Kinase (EC 2.7.4.12, 2.7.4.13, 2.7.4.9), encoded by ECP030526010_RS05870.
- AMP + dTTP <-> ADP + dTDP in the cytosol. adenylate kinase (dTTP), encoded by 1116084.3.550_17.peg.
- ATP + dTDP <-> ADP + dTTP in the cytosol. Nucleoside-Diphosphate Kinase (ATP:dTDP) (EC 2.7.4.6), encoded by ECP030526010_RS13815.
- Deoxyuridine + phosphate <-> 2-Deoxy-D-ribose 1-phosphate + uracil in the cytosol. Deoxyuridine Phosphorylase (EC 2.4.2.1, 2.4.2.2, 2.4.2.3, 2.4.2.4), encoded by ECP030526010_RS23740.
- Guanosine 3-diphosphate 5-triphosphate + H2O -> H+ + phosphate + Guanosine 3,5-bis(diphosphate) in the cytosol. guanosine-5-triphosphate,3-diphosphate diphosphatase (EC 3.6.1.40), encoded by ECP030526010_RS20420.
- H2O + Guanosine 3,5-bis(diphosphate) -> GDP + Diphosphate in the cytosol. guanosine-3,5-bis(diphosphate) 3-diphosphatase (EC 3.1.7.2), encoded by ECP030526010_RS19685 or ECP030526010_RS15090.
- H2O + Inosine -> Hypoxanthine + D-ribose in the cytosol. Inosine hydrolase (EC 3.2.2.8), encoded by ECP030526010_RS00080 or ECP030526010_RS11855.
- ATP + GDP <-> ADP + GTP in the cytosol. Nucleoside-Diphosphate Kinase (ATP:GDP) (EC 2.7.4.6), encoded by ECP030526010_RS13815.
- dAMP(2-) + H2O -> 2-deoxyadenosine + phosphate in the cytosol. 5-Nucleotidase (dAMP) (EC 3.1.3.5, 3.1.3.89), encoded by ECP030526010_RS02845.
- 2-deoxyadenosine + H2O + H+ -> Deoxyinosine + Ammonium in the cytosol. Deoxyadenosine Deaminase (EC 3.5.4.4), encoded by ECP030526010_RS08320.
- AMP + H2O -> Adenosine + phosphate in the cytosol. 5-Nucleotidase (AMP) (EC 3.1.3.5), encoded by ECP030526010_RS02845.
- dGMP + H2O -> Deoxyguanosine + phosphate in the cytosol. 5-Nucleotidase (dGMP) (EC 3.1.3.5, 3.1.3.89), encoded by ECP030526010_RS02845.
- ADP + Reduced thioredoxin -> dADP + H2O + Oxidized thioredoxin in the cytosol. Ribonucleoside-Diphosphate Reductase (ADP) (EC 1.17.4.1), encoded by ECP030526010_RS12235 or (ECP030526010_RS14520 and ECP030526010_RS14515 and ECP030526010_RS14525) or ECP030526010_RS12230.
- AMP + dATP <-> ADP + dADP in the cytosol. adenylate kinase (dATP), encoded by 1116084.3.550_17.peg.
- dATP + GMP <-> dADP + GDP in the cytosol. guanylate kinase (GMPdATP) (EC 2.7.4.8), encoded by ECP030526010_RS19675 or ECP030526010_RS22130.
- ATP + dADP <-> ADP + dATP in the cytosol. Nucleoside-Diphosphate Kinase (ATP:dADP) (EC 2.7.4.6), encoded by ECP030526010_RS13815.
- ATP + dAMP(2-) <-> ADP + dADP in the cytosol. ATP:AMP Phosphotransferase Ec:2.7.4.11, encoded by ECP030526010_RS02815.
- GDP + Reduced thioredoxin -> dGDP + H2O + Oxidized thioredoxin in the cytosol. Ribonucleoside-Diphosphate Reductase (GDP) (EC 1.17.4.1), encoded by ECP030526010_RS12235 or (ECP030526010_RS14525 and ECP030526010_RS14515 and ECP030526010_RS14520) or ECP030526010_RS12230.
- Reduced thioredoxin + UDP -> dUDP + H2O + Oxidized thioredoxin in the cytosol. Ribonucleoside-Diphosphate Reductase (UDP) (EC 1.17.4.1), encoded by ECP030526010_RS12235 or (ECP030526010_RS14525 and ECP030526010_RS14515 and ECP030526010_RS14520) or ECP030526010_RS12230.
- ATP + Reduced thioredoxin -> dATP + H2O + Oxidized thioredoxin in the cytosol. ribonucleoside-triphosphate reductase (ATP) (EC 1.17.4.2), encoded by ECP030526010_RS22920.
- GTP + Reduced thioredoxin -> dGTP + H2O + Oxidized thioredoxin in the cytosol. ribonucleoside-triphosphate reductase (GTP) (EC 1.17.4.2), encoded by ECP030526010_RS22920.
- ATP + H+ + sulfate -> 5-adenylyl sulfate(2-) + Diphosphate in the cytosol. Sulfate Adenylyltransferase (EC 2.7.7.4), encoded by 1116084.3.2917_9.peg or 1116084.3.2918_10.peg.
- 5-adenylyl sulfate(2-) + ATP -> ADP + H+ + Phosphoadenosine phosphosulfate in the cytosol. Adenylyl-Sulfate Kinase (EC 2.7.1.25), encoded by 1116084.3.2916.peg.
- ATP + Thymidine -> ADP + dTMP + H+ in the cytosol. Thymidine Kinase (ATP:Thymidine) (EC 2.7.1.145, 2.7.1.21), encoded by ECP030526010_RS06495.
- ATP + UMP <-> ADP + UDP in the cytosol. UMP Kinase (EC 2.7.4.14, 2.7.4.22, 2.7.4.4), no gene assigned.
- L-aspartate + GTP + IMP -> N6-(1,2-Dicarboxyethyl)-AMP + GDP + 2 H+ + phosphate in the cytosol. Adenylosuccinate Synthase (EC 6.3.4.4), encoded by 1116084.3.4458.peg.
- Cytidine + ITP(3-) -> CMP + H+ + IDP(3-) in the cytosol. ITPcytidine 5-phosphotransferase (EC 2.7.4.14), encoded by ECP030526010_RS04575.
- ATP + IDP(3-) <-> ADP + ITP(3-) in the cytosol. Nucleoside-Diphosphate Kinase (ATP:IDP) (EC 2.7.4.6), encoded by ECP030526010_RS13815.
- ATP + GMP <-> ADP + GDP in the cytosol. Guanylate Kinase (GMP:ATP) (EC 2.7.4.8), encoded by ECP030526010_RS19675 or ECP030526010_RS22130.
- GMP + 2 H+ + NADPH -> IMP + NADP+ + Ammonium in the cytosol. GMP Reductase (EC 1.7.1.7), encoded by 1116084.3.92.peg.
- H2O + IMP + NAD+ -> H+ + NADH + Xanthosine 5-phosphate in the cytosol. IMP Dehydrogenase (EC 1.1.1.205), encoded by 1116084.3.2698_19.peg.
- ATP + L-glutamine + H2O + Xanthosine 5-phosphate -> AMP + L-glutamate + GMP + 2 H+ + Diphosphate in the cytosol. GMP Synthase (EC 6.3.5.2), encoded by 1116084.3.2699_17.peg.
- GMP + H2O -> Guanosine + phosphate in the cytosol. 5-Nucleotidase (GMP) (EC 3.1.3.5), encoded by ECP030526010_RS02845.
- Guanosine + H2O -> Guanine + D-ribose in the cytosol. Guanosine ribohydrolase (EC 3.2.2.1), encoded by ECP030526010_RS11855 or ECP030526010_RS00080.
- ATP + Guanosine -> ADP + GMP + H+ in the cytosol. guanosine kinase (EC 2.7.1.73), encoded by ECP030526010_RS02830.
- H2O + Xanthosine 5-phosphate -> phosphate + xanthosine in the cytosol. 5-Nucleotidase (XMP) (EC 3.1.3.5), encoded by ECP030526010_RS02845.
- H2O + xanthosine -> D-ribose + Xanthine in the cytosol. Xanthosine hydrolase (EC 3.2.2.8), encoded by ECP030526010_RS00080 or ECP030526010_RS11855.

Subsystem: Nucleotide interconversion